A KEGG organism pathway
Organism: Aureibaculum algae (Prokaryotes > Bacteria > Bacteroidota > Aureibaculum) (part 2 of 2)
The steps and any description are KEGG's general ones. This genome's genes are matched to them by orthology.

Further reactions
alpha-Carotene <=> Zeinoxanthin. alpha-Carotene + 2 Reduced ferredoxin + H+ + Oxygen <=> Zeinoxanthin + 2 Oxidized ferredoxin + H2O (R07530, EC 1.14.15.24). Catalysed by beta-carotene 3-hydroxylase: FF125_10080.
Canthaxanthin <=> Phoenicoxanthin. Canthaxanthin + 2 Reduced ferredoxin + H+ + Oxygen <=> Phoenicoxanthin + 2 Oxidized ferredoxin + H2O (R07568, EC 1.14.15.24). Catalysed by beta-carotene 3-hydroxylase: FF125_10080.
Phoenicoxanthin <=> Astaxanthin. Phoenicoxanthin + 2 Reduced ferredoxin + H+ + Oxygen <=> Astaxanthin + 2 Oxidized ferredoxin + H2O (R07572, EC 1.14.15.24). Catalysed by beta-carotene 3-hydroxylase: FF125_10080.
L-Arogenate <=> L-Phenylalanine. L-Arogenate <=> L-Phenylalanine + H2O + CO2 (R00691, EC 4.2.1.51). Catalysed by prephenate dehydratase: FF125_00360.
L-Histidine => Hercynine. L-Histidine + 3 S-Adenosyl-L-methionine + H+ <=> Hercynine + 3 S-Adenosyl-L-homocysteine (R01169, EC 2.1.1.44). Catalysed by L-histidine Nalpha-methyltransferase: FF125_07750.
trans,trans-Farnesyl diphosphate <=> di-trans,poly-cis-Undecaprenyl diphosphate. trans,trans-Farnesyl diphosphate + 8 Isopentenyl diphosphate <=> di-trans,poly-cis-Undecaprenyl diphosphate + 8 Diphosphate (R06447, EC 2.5.1.31). Catalysed by undecaprenyl diphosphate synthase: FF125_03150.
trans,trans-Farnesyl diphosphate <=> all-trans-Octaprenyl diphosphate. trans,trans-Farnesyl diphosphate + 5 Isopentenyl diphosphate <=> all-trans-Octaprenyl diphosphate + 5 Diphosphate (R09248, EC 2.5.1.90). Catalysed by octaprenyl-diphosphate synthase: FF125_17720.
S-Farnesyl protein <=> Protein C-terminal S-farnesyl-L-cysteine. S-Farnesyl protein + H2O <=> Protein C-terminal S-farnesyl-L-cysteine + Peptide (R09845, EC 3.4.24.84). Catalysed by STE24 endopeptidase: FF125_10155.
Acyl-carrier protein + Malonyl-CoA <=> Malonyl-[acyl-carrier protein]. Malonyl-CoA + Acyl-carrier protein <=> CoA + Malonyl-[acyl-carrier protein] (R01626, EC 2.3.1.39). Catalysed by [acyl-carrier-protein] S-malonyltransferase: fabD (FF125_01835).
Acetyl-CoA <=> Malonyl-CoA. ATP + Acetyl-CoA + HCO3- <=> ADP + Orthophosphate + Malonyl-CoA (R00742, EC 6.4.1.2). Catalysed by acetyl-CoA carboxylase, biotin carboxylase subunit: accC (FF125_01450), accC (FF125_05140); acetyl-CoA carboxylase carboxyl transferase subunit alpha: FF125_12405; acetyl-CoA carboxylase carboxyl transferase subunit beta: accD (FF125_20440); acetyl-CoA carboxylase biotin carboxyl carrier protein: accB (FF125_01445).
Acetaldehyde <=> Acetate. Acetaldehyde + NAD+ + H2O <=> Acetate + NADH + H+ (R00710, EC 1.2.1.3). Catalysed by aldehyde dehydrogenase (NAD+): FF125_13620.
Acetate <=> Acetyl-CoA. ATP + Acetate + CoA <=> AMP + Diphosphate + Acetyl-CoA (R00235, EC 6.2.1.1). Catalysed by acetyl-CoA synthetase: FF125_00815, acs (FF125_16755).
Propanoyl-CoA + Acetyl-CoA <=> 2-Methylacetoacetyl-CoA. Propanoyl-CoA + Acetyl-CoA <=> CoA + 2-Methylacetoacetyl-CoA (R00927, EC 2.3.1.16). Catalysed by acetyl-CoA acyltransferase: FF125_05335.
cis-beta-D-Glucosyl-2-hydroxycinnamate <=> cis-2-Hydroxycinnamate. cis-beta-D-Glucosyl-2-hydroxycinnamate + H2O <=> cis-2-Hydroxycinnamate + D-Glucose (R04998, EC 3.2.1.21). Catalysed by beta-glucosidase: bglX (FF125_00055), FF125_00255, FF125_00275, bglX (FF125_00310), FF125_03890, FF125_04000, FF125_04220, bglX (FF125_09765), FF125_13625, FF125_18595; beta-glucosidase: FF125_04105.
Acetaldehyde <=> Acetate. Acetaldehyde + NADP+ + H2O <=> Acetate + NADPH + H+ (R00711, EC 1.2.1.-). Catalysed by aldehyde dehydrogenase: FF125_06770.
Malonyl-CoA <=> Dodecanoyl-[acyl-carrier protein]. Malonyl-CoA + Acetyl-CoA <=> Dodecanoyl-[acyl-carrier protein] (R11671). Catalysed by 3-oxoacyl-[acyl-carrier protein] reductase: FF125_02465, FF125_02915, fabG (FF125_12455), fabG (FF125_14655), FF125_14720, FF125_14830; enoyl-[acyl-carrier protein] reductase I: FF125_15525; [acyl-carrier-protein] S-malonyltransferase: fabD.
L-Aspartate <=> Oxaloacetate. L-Aspartate + 2-Oxoglutarate <=> Oxaloacetate + L-Glutamate (R00355, EC 2.6.1.1). Catalysed by aspartate aminotransferase: FF125_06335, FF125_18075.
Oxaloacetate <=> Phosphoenolpyruvate. ATP + Oxaloacetate <=> ADP + Phosphoenolpyruvate + CO2 (R00341, EC 4.1.1.49). Catalysed by phosphoenolpyruvate carboxykinase (ATP): pckA (FF125_04415), pckA (FF125_20720).
Pyruvate <=> Phosphoenolpyruvate. ATP + Pyruvate <=> ADP + Phosphoenolpyruvate (R00200, EC 2.7.1.40). Catalysed by pyruvate kinase: pyk (FF125_01185).
Pyruvate <=> Acetyl-CoA. Pyruvate + CoA + NAD+ <=> Acetyl-CoA + CO2 + NADH + H+ (R00209, EC 1.2.1.104). Catalysed by pyruvate dehydrogenase E1 component subunit alpha: pdhA (FF125_05790); pyruvate dehydrogenase E1 component subunit beta: FF125_03310; dihydrolipoyl dehydrogenase: lpdA; pyruvate dehydrogenase E2 component (dihydrolipoyllysine-residue acetyltransferase): FF125_05785.
Sinapyl alcohol <=> Syringyl lignin (R03919, EC 1.11.1.21). Catalysed by catalase-peroxidase: katG (FF125_12365).
3,4-Dihydroxy-L-phenylalanine <=> Dopamine. 3,4-Dihydroxy-L-phenylalanine <=> Dopamine + CO2 (R02080, EC 4.1.1.28). Catalysed by aromatic-L-amino-acid/L-tryptophan decarboxylase: FF125_05270, FF125_13515.
Dopamine <=> 3,4-Dihydroxyphenylacetaldehyde. Dopamine + H2O + Oxygen <=> 3,4-Dihydroxyphenylacetaldehyde + Ammonia + Hydrogen peroxide (R04300, EC 1.4.3.4). Catalysed by monoamine oxidase: FF125_08280.
L-Tyrosine <=> 3-(4-Hydroxyphenyl)pyruvate. L-Tyrosine + 2-Oxoglutarate <=> 3-(4-Hydroxyphenyl)pyruvate + L-Glutamate (R00734, EC 2.6.1.1, 2.6.1.9). Catalysed by aspartate aminotransferase: FF125_06335, FF125_18075; histidinol-phosphate aminotransferase: hisC.
L-Tyrosine <=> Tyramine. L-Tyrosine <=> Tyramine + CO2 (R00736, EC 4.1.1.28). Catalysed by aromatic-L-amino-acid/L-tryptophan decarboxylase: FF125_05270, FF125_13515.
Coniferyl alcohol <=> Guaiacyl lignin (R02596, EC 1.11.1.21). Catalysed by catalase-peroxidase: katG.
4-Coumaryl alcohol <=> p-Hydroxyphenyl lignin (R04007, EC 1.11.1.21). Catalysed by catalase-peroxidase: katG.
Dimethylallyl diphosphate <=> tRNA containing 6-isopentenyladenosine. Dimethylallyl diphosphate + tRNA adenine <=> Diphosphate + tRNA containing 6-isopentenyladenosine (R01122, EC 2.5.1.75). Catalysed by tRNA dimethylallyltransferase: miaA (FF125_10240).
Menaquinone <=> Menaquinol. Menaquinone + H+ + NADH <=> Menaquinol + NAD+ (R02964, EC 1.6.5.2). Catalysed by NAD(P)H dehydrogenase (quinone): FF125_02480; NAD(P)H dehydrogenase (quinone): FF125_02565, FF125_02600, FF125_14025.
Phylloquinol <=> Phylloquinone. Phylloquinone + NADH + H+ <=> Phylloquinol + NAD+ (R03816, EC 1.6.5.2). Catalysed by NAD(P)H dehydrogenase (quinone): FF125_02480; NAD(P)H dehydrogenase (quinone): FF125_02565, FF125_02600, FF125_14025.
2-Oxoglutarate <=> Succinyl-CoA. 2-Oxoglutarate + CoA + NAD+ <=> Succinyl-CoA + CO2 + NADH + H+ (R08549, EC 1.2.1.105). Catalysed by 2-oxoglutarate dehydrogenase E1 component: FF125_04920; dihydrolipoyl dehydrogenase: lpdA; 2-oxoglutarate dehydrogenase E2 component (dihydrolipoamide succinyltransferase): odhB (FF125_04925), FF125_16605.
L-Glutamate <=> 2-Oxoglutarate. 2 L-Glutamate + NADP+ <=> L-Glutamine + 2-Oxoglutarate + NADPH + H+ (R00114, EC 1.4.1.13). Catalysed by glutamate synthase (NADPH) large chain: gltB (FF125_15385); glutamate synthase (NADPH) small chain: FF125_15390.
L-Glutamate <=> L-Glutamyl 5-phosphate. ATP + L-Glutamate <=> ADP + L-Glutamyl 5-phosphate (R00239, EC 2.7.2.11). Catalysed by glutamate 5-kinase: proB (FF125_09995), proB (FF125_17850).
N-Acetyl-L-glutamate <=> N-Acetyl-L-glutamate 5-phosphate. ATP + N-Acetyl-L-glutamate <=> ADP + N-Acetyl-L-glutamate 5-phosphate (R02649, EC 2.7.2.8). Catalysed by acetylglutamate kinase: argB (FF125_17840).
Uroporphyrinogen I <=> Coproporphyrinogen I. Uroporphyrinogen I <=> Coproporphyrinogen I + 4 CO2 (R04972, EC 4.1.1.37). Catalysed by uroporphyrinogen decarboxylase: hemE.
Protoporphyrin <=> Magnesium protoporphyrin. ATP + Protoporphyrin + Magnesium cation + H2O <=> ADP + Orthophosphate + Magnesium protoporphyrin + 2 H+ (R03877, EC 6.6.1.1). Catalysed by magnesium chelatase subunit I: FF125_08775.
Heme <=> Heme O. Heme + H2O + trans,trans-Farnesyl diphosphate <=> Heme O + Diphosphate (R07411, EC 2.5.1.141). Catalysed by heme o synthase: cyoE (FF125_03010).
Heme O <=> Heme A. Heme O + H2O + 2 Acceptor <=> Heme A + 2 Reduced acceptor (R07412, EC 1.17.99.9). Catalysed by heme a synthase: FF125_19435.
3-Phospho-D-glycerate <=> 3-Phospho-D-glyceroyl phosphate. ATP + 3-Phospho-D-glycerate <=> ADP + 3-Phospho-D-glyceroyl phosphate (R01512, EC 2.7.2.3). Catalysed by phosphoglycerate kinase: FF125_00865.
3-Phospho-D-glycerate <=> 3-Phosphonooxypyruvate. 3-Phospho-D-glycerate + NAD+ <=> 3-Phosphonooxypyruvate + NADH + H+ (R01513, EC 1.1.1.95). Catalysed by D-3-phosphoglycerate dehydrogenase / 2-oxoglutarate reductase: FF125_04305, FF125_12515.
L-Serine <=> Pyruvate. L-Serine <=> Pyruvate + Ammonia (R00220, EC 4.3.1.17, 4.3.1.19). Catalysed by L-serine dehydratase: FF125_07070; threonine dehydratase: ilvA (FF125_03520).
O-Phospho-L-serine <=> 3-Phosphonooxypyruvate. O-Phospho-L-serine + 2-Oxoglutarate <=> 3-Phosphonooxypyruvate + L-Glutamate (R04173, EC 2.6.1.52). Catalysed by phosphoserine aminotransferase: serC (FF125_12510).
L-Serine <=> L-Cysteine. L-Serine + Hydrogen sulfide <=> L-Cysteine + H2O (R00891, EC 4.2.1.22). Catalysed by cystathionine beta-synthase: FF125_05210, FF125_15510.
L-Serine <=> L-Cystathionine. L-Serine + L-Homocysteine <=> L-Cystathionine + H2O (R01290, EC 4.2.1.22). Catalysed by cystathionine beta-synthase: FF125_05210, FF125_15510.
L-Cystathionine <=> L-Homocysteine. L-Cystathionine + H2O <=> L-Homocysteine + Ammonia + Pyruvate (R01286, EC 4.4.1.13). Catalysed by cysteine-S-conjugate beta-lyase: FF125_00445, FF125_13315.
L-Homocysteine <=> L-Methionine. 5-Methyltetrahydrofolate + L-Homocysteine <=> Tetrahydrofolate + L-Methionine (R00946, EC 2.1.1.13). Catalysed by 5-methyltetrahydrofolate--homocysteine methyltransferase: metH (FF125_19115), FF125_19125.
2-(2'-Methylthio)ethylmalic acid <=> 3-(2'-Methylthio)ethylmalic acid (R08620, EC 4.2.1.170). Catalysed by 3-isopropylmalate/(R)-2-methylmalate dehydratase large subunit: leuC.
2-Oxo-5-methylthiopentanoic acid <=> Homomethionine. 2-Oxo-5-methylthiopentanoic acid + L-Amino acid <=> Homomethionine + 2-Oxo acid (R08622, EC 2.6.1.-). Catalysed by branched-chain amino acid aminotransferase: FF125_04805, FF125_09885, FF125_15760.
D-Glycerate <=> 2-Phospho-D-glycerate. D-Glycerate + ATP <=> 2-Phospho-D-glycerate + ADP (R08572, EC 2.7.1.165). Catalysed by glycerate 2-kinase: FF125_09340.
2-Phospho-D-glycerate <=> Phosphoenolpyruvate. 2-Phospho-D-glycerate <=> Phosphoenolpyruvate + H2O (R00658, EC 4.2.1.11). Catalysed by enolase 1/2/3: FF125_16945.
2-Phospho-D-glycerate <=> 3-Phospho-D-glycerate (R01518, EC 5.4.2.11, 5.4.2.12). Catalysed by 2,3-bisphosphoglycerate-dependent phosphoglycerate mutase: FF125_08550; 2,3-bisphosphoglycerate-independent phosphoglycerate mutase: FF125_01155.
Ammonia <=> L-Glutamine. L-Glutamine + H2O <=> L-Glutamate + Ammonia (R00256, EC 3.5.1.2, 6.3.5.5). Catalysed by glutaminase: FF125_10870; carbamoyl-phosphate synthase large subunit: carB; carbamoyl-phosphate synthase small subunit: carA.
L-Proline <=> (S)-1-Pyrroline-5-carboxylate. L-Proline + NAD+ <=> (S)-1-Pyrroline-5-carboxylate + NADH + H+ (R01248, EC 1.5.1.2). Catalysed by pyrroline-5-carboxylate reductase: FF125_09990, proC (FF125_17865).
L-Proline <=> (S)-1-Pyrroline-5-carboxylate. L-Proline + NADP+ <=> (S)-1-Pyrroline-5-carboxylate + NADPH + H+ (R01251, EC 1.5.1.2). Catalysed by pyrroline-5-carboxylate reductase: FF125_09990, proC.
L-Proline <=> (S)-1-Pyrroline-5-carboxylate. L-Proline + Quinone <=> (S)-1-Pyrroline-5-carboxylate + Hydroquinone (R01253, EC 1.5.5.2). Catalysed by proline dehydrogenase: FF125_08170.
ATP + Glycerol <=> ADP + sn-Glycerol 3-phosphate (R00847, EC 2.7.1.30). Catalysed by glycerol kinase: glpK (FF125_00020).
Links D-Glyceraldehyde and D-Glycerate. D-Glyceraldehyde + NAD+ + H2O <=> D-Glycerate + NADH + H+ (R01752, EC 1.2.1.3). Catalysed by aldehyde dehydrogenase (NAD+): FF125_13620.
CDP-diacylglycerol <=> Phosphatidylserine. CDP-diacylglycerol + L-Serine <=> CMP + Phosphatidylserine (R01800, EC 2.7.8.8). Catalysed by CDP-diacylglycerol---serine O-phosphatidyltransferase: FF125_12805.
Phosphatidylserine <=> Phosphatidylethanolamine. Phosphatidylserine <=> Phosphatidylethanolamine + CO2 (R02055, EC 4.1.1.65). Catalysed by phosphatidylserine decarboxylase: FF125_05910.
Phosphatidate <=> CDP-diacylglycerol. CTP + Phosphatidate <=> Diphosphate + CDP-diacylglycerol (R01799, EC 2.7.7.41). Catalysed by phosphatidate cytidylyltransferase: FF125_05915.
Phosphatidate <=> 1-Acyl-sn-glycerol 3-phosphate. Phosphatidate + CoA <=> 1-Acyl-sn-glycerol 3-phosphate + Acyl-CoA (R02241, EC 2.3.1.51). Catalysed by 1-acyl-sn-glycerol-3-phosphate acyltransferase: FF125_00850, FF125_16585, FF125_20055.
1,2-Diacyl-sn-glycerol <=> Phosphatidate. ATP + 1,2-Diacyl-sn-glycerol <=> ADP + Phosphatidate (R02240, EC 2.7.1.107). Catalysed by diacylglycerol kinase (ATP): FF125_06120.
ADP <=> ATP. ATP + NDP <=> ADP + Nucleoside triphosphate (R00331, EC 2.7.4.6). Catalysed by nucleoside-diphosphate kinase: FF125_07560.
L-Ornithine <=> L-Glutamate 5-semialdehyde. L-Ornithine + 2-Oxoglutarate <=> L-Glutamate 5-semialdehyde + L-Glutamate (R00667, EC 2.6.1.13). Catalysed by ornithine--oxo-acid transaminase: rocD (FF125_13150).
L-Glutamate 5-semialdehyde <=> L-Glutamyl 5-phosphate. L-Glutamate 5-semialdehyde + Orthophosphate + NADP+ <=> L-Glutamyl 5-phosphate + NADPH + H+ (R03313, EC 1.2.1.41). Catalysed by glutamate-5-semialdehyde dehydrogenase: FF125_10000, FF125_17855.
N-Acetyl-L-glutamate 5-semialdehyde <=> N-Acetyl-L-glutamate 5-phosphate. N-Acetyl-L-glutamate 5-semialdehyde + Orthophosphate + NADP+ <=> N-Acetyl-L-glutamate 5-phosphate + NADPH + H+ (R03443, EC 1.2.1.38). Catalysed by N-acetyl-gamma-glutamyl-phosphate reductase: FF125_17870.
S-Adenosylmethioninamine + Putrescine <=> Spermidine. S-Adenosylmethioninamine + Putrescine <=> 5'-Methylthioadenosine + Spermidine (R01920, EC 2.5.1.16). Catalysed by spermidine synthase: FF125_00910.
sn-Glycerol 3-phosphate <=> Glycerone phosphate. sn-Glycerol 3-phosphate + NAD+ <=> Glycerone phosphate + NADH + H+ (R00842, EC 1.1.1.94). Catalysed by glycerol-3-phosphate dehydrogenase (NAD(P)+): FF125_01810.
sn-Glycerol 3-phosphate <=> Glycerone phosphate. sn-Glycerol 3-phosphate + NADP+ <=> Glycerone phosphate + NADPH + H+ (R00844, EC 1.1.1.94). Catalysed by glycerol-3-phosphate dehydrogenase (NAD(P)+): FF125_01810.
sn-Glycerol 3-phosphate <=> Glycerone phosphate. sn-Glycerol 3-phosphate + FAD <=> Glycerone phosphate + FADH2 (R00848, EC 1.1.5.3). Catalysed by glycerol-3-phosphate dehydrogenase: FF125_00015.
D-Ribulose 5-phosphate <=> D-Xylulose 5-phosphate (R01529, EC 5.1.3.1). Catalysed by ribulose-phosphate 3-epimerase: FF125_20415.
2-Polyprenyl-6-methoxy-1,4-benzoquinone <=> 2-Polyprenyl-3-methyl-6-methoxy-1,4-benzoquinone. 2-Polyprenyl-6-methoxy-1,4-benzoquinone + S-Adenosyl-L-methionine <=> 2-Polyprenyl-3-methyl-6-methoxy-1,4-benzoquinone + S-Adenosyl-L-homocysteine (R08774). Catalysed by demethylmenaquinone methyltransferase / 2-methoxy-6-polyprenyl-1,4-benzoquinol methylase: ubiE.
D-Fructose 6-phosphate <=> D-Fructose 1,6-bisphosphate. ATP + D-Fructose 6-phosphate <=> ADP + D-Fructose 1,6-bisphosphate (R00756, EC 2.7.1.11). Catalysed by 6-phosphofructokinase 1: pfkA (FF125_05235); ATP-dependent phosphofructokinase / diphosphate-dependent phosphofructokinase: FF125_19585.
D-Fructose 1,6-bisphosphate <=> Glycerone phosphate + D-Glyceraldehyde 3-phosphate (R01068, EC 4.1.2.13). Catalysed by fructose-bisphosphate aldolase, class II: fbaA (FF125_20445).
D-Glyceraldehyde 3-phosphate <=> Glycerone phosphate (R01015, EC 5.3.1.1). Catalysed by triosephosphate isomerase (TIM): FF125_19730.
D-Glyceraldehyde 3-phosphate <=> 3-Phospho-D-glyceroyl phosphate. D-Glyceraldehyde 3-phosphate + Orthophosphate + NAD+ <=> 3-Phospho-D-glyceroyl phosphate + NADH + H+ (R01061, EC 1.2.1.12). Catalysed by glyceraldehyde 3-phosphate dehydrogenase (phosphorylating): gap (FF125_05240), FF125_07250.
D-Glyceraldehyde 3-phosphate + D-Fructose 6-phosphate <=> D-Erythrose 4-phosphate + D-Xylulose 5-phosphate. D-Fructose 6-phosphate + D-Glyceraldehyde 3-phosphate <=> D-Erythrose 4-phosphate + D-Xylulose 5-phosphate (R01067, EC 2.2.1.1). Catalysed by transketolase: FF125_03895.
D-Glyceraldehyde 3-phosphate + Sedoheptulose 7-phosphate <=> D-Xylulose 5-phosphate + D-Ribose 5-phosphate. Sedoheptulose 7-phosphate + D-Glyceraldehyde 3-phosphate <=> D-Ribose 5-phosphate + D-Xylulose 5-phosphate (R01641, EC 2.2.1.1). Catalysed by transketolase: FF125_03895.
D-Ribose 5-phosphate <=> 5-Phospho-alpha-D-ribose 1-diphosphate. ATP + D-Ribose 5-phosphate <=> AMP + 5-Phospho-alpha-D-ribose 1-diphosphate (R01049, EC 2.7.6.1). Catalysed by ribose-phosphate pyrophosphokinase: FF125_21085.
D-Ribose 5-phosphate <=> D-Ribulose 5-phosphate (R01056, EC 5.3.1.6). Catalysed by ribose 5-phosphate isomerase B: rpiB (FF125_21640).
D-Glyceraldehyde 3-phosphate + Sedoheptulose 7-phosphate <=> D-Erythrose 4-phosphate + D-Fructose 6-phosphate. Sedoheptulose 7-phosphate + D-Glyceraldehyde 3-phosphate <=> D-Erythrose 4-phosphate + D-Fructose 6-phosphate (R08575, EC 2.2.1.2). Catalysed by transaldolase: fsa (FF125_03900), fsa (FF125_07305).
D-Fructose 6-phosphate <=> D-Fructose 1,6-bisphosphate. D-Fructose 1,6-bisphosphate + H2O <=> D-Fructose 6-phosphate + Orthophosphate (R00762, EC 3.1.3.11). Catalysed by fructose-1,6-bisphosphatase I: FF125_01790.
D-Fructose 6-phosphate <=> D-Fructose 1,6-bisphosphate. Diphosphate + D-Fructose 6-phosphate <=> Orthophosphate + D-Fructose 1,6-bisphosphate (R00764, EC 2.7.1.90). Catalysed by ATP-dependent phosphofructokinase / diphosphate-dependent phosphofructokinase: FF125_19585.
2-Oxoadipate <=> Glutaryl-CoA. 2-Oxoadipate + CoA + NAD+ <=> Glutaryl-CoA + CO2 + NADH + H+ (R01933, EC 1.2.1.-). Catalysed by dihydrolipoyl dehydrogenase: lpdA; 2-oxoglutarate dehydrogenase E2 component (dihydrolipoamide succinyltransferase): odhB, FF125_16605.
Glutaryl-CoA <=> Crotonoyl-CoA. Glutaryl-CoA + Electron-transferring flavoprotein <=> Crotonoyl-CoA + Reduced electron-transferring flavoprotein + CO2 (R02488, EC 1.3.8.6). Catalysed by glutaryl-CoA dehydrogenase: FF125_00655.
Indole <=> L-Tryptophan. L-Serine + Indole <=> L-Tryptophan + H2O (R00674, EC 4.2.1.20). Catalysed by tryptophan synthase alpha chain: FF125_20120; tryptophan synthase beta chain: trpB.
L-Arginine <=> Agmatine. L-Arginine <=> Agmatine + CO2 (R00566, EC 4.1.1.19). Catalysed by arginine decarboxylase: FF125_13805.
N1-(3-Aminopropyl)agmatine <=> Spermidine. N1-(3-Aminopropyl)agmatine + H2O <=> Spermidine + Urea (R10347, EC 3.5.3.24). Catalysed by N1-aminopropylagmatine ureohydrolase: speB (FF125_13800).
Propanoyl-CoA <=> (S)-Methylmalonyl-CoA. ATP + Propanoyl-CoA + HCO3- <=> ADP + Orthophosphate + (S)-Methylmalonyl-CoA (R01859, EC 6.4.1.3). Catalysed by propionyl-CoA carboxylase beta subunit: FF125_05135.
Prephenate <=> 3-(4-Hydroxyphenyl)pyruvate. Prephenate + NAD+ <=> 3-(4-Hydroxyphenyl)pyruvate + CO2 + NADH + H+ (R01728, EC 1.3.1.12). Catalysed by prephenate dehydrogenase: FF125_00370.
Isocitrate <=> Oxalosuccinate. Isocitrate + NADP+ <=> Oxalosuccinate + NADPH + H+ (R01899, EC 1.1.1.42). Catalysed by isocitrate dehydrogenase: FF125_07145.
Oxalosuccinate <=> 2-Oxoglutarate. Oxalosuccinate <=> 2-Oxoglutarate + CO2 (R00268, EC 1.1.1.42). Catalysed by isocitrate dehydrogenase: FF125_07145.
(S)-Malate <=> Fumarate. (S)-Malate <=> Fumarate + H2O (R01082, EC 4.2.1.2). Catalysed by fumarate hydratase, class II: fumC (FF125_14890).
D-Glucose 1-phosphate <=> alpha-D-Glucose 6-phosphate (R00959, EC 5.4.2.2). Catalysed by phosphoglucomutase: FF125_07280.
alpha-D-Glucose 6-phosphate <=> beta-D-Glucose 6-phosphate (R02739, EC 5.3.1.9). Catalysed by glucose-6-phosphate isomerase: FF125_21040.
D-Glucono-1,5-lactone 6-phosphate <=> 6-Phospho-D-gluconate. D-Glucono-1,5-lactone 6-phosphate + H2O <=> 6-Phospho-D-gluconate (R02035, EC 3.1.1.31). Catalysed by 6-phosphogluconolactonase: FF125_07310, FF125_18885.
alpha-D-Glucose 6-phosphate <=> beta-D-Fructose 6-phosphate (R02740, EC 5.3.1.9). Catalysed by glucose-6-phosphate isomerase: FF125_21040.
alpha-D-Glucose 6-phosphate <=> D-Fructose 6-phosphate (R13199, EC 5.3.1.9). Catalysed by glucose-6-phosphate isomerase: FF125_21040.
D-Glucose 1-phosphate <=> D-Glucose 6-phosphate (R08639, EC 5.4.2.2). Catalysed by phosphoglucomutase: FF125_07280.
D-Glucono-1,5-lactone <=> D-Gluconic acid. D-Glucono-1,5-lactone + H2O <=> D-Gluconic acid (R01519, EC 3.1.1.17). Catalysed by gluconolactonase: FF125_04690.
D-Glucose 6-phosphate <=> D-Fructose 6-phosphate (R00771, EC 5.3.1.9). Catalysed by glucose-6-phosphate isomerase: FF125_21040.
Starch <=> D-Glucose 1-phosphate. Starch + Orthophosphate <=> Amylose + D-Glucose 1-phosphate (R02111, EC 2.4.1.1). Catalysed by glycogen phosphorylase: glgP (FF125_07165).
Starch <=> Maltose + Dextrin. Starch <=> Dextrin + Maltose (R02112, EC 3.2.1.1). Catalysed by alpha-amylase: FF125_17485.
Maltodextrin <=> Maltose. Maltodextrin + H2O <=> Maltose (R11262, EC 3.2.1.1). Catalysed by alpha-amylase: FF125_17485.
Succinate <=> Succinyl-CoA. ATP + Succinate + CoA <=> ADP + Orthophosphate + Succinyl-CoA (R00405, EC 6.2.1.5). Catalysed by succinyl-CoA synthetase alpha subunit: sucD (FF125_12465); succinyl-CoA synthetase beta subunit: sucC (FF125_10475).
Succinate <=> Fumarate. Quinone + Succinate <=> Hydroquinone + Fumarate (R02164, EC 1.3.5.1). Catalysed by succinate dehydrogenase flavoprotein subunit: FF125_20555; succinate dehydrogenase iron-sulfur subunit: FF125_20550; succinate dehydrogenase cytochrome b subunit: FF125_20560.
L-Threonine <=> Glycine. L-Threonine <=> Glycine + Acetaldehyde (R00751, EC 4.1.2.48). Catalysed by threonine aldolase: FF125_14205.
L-Threonine <=> 2-Oxobutanoate. L-Threonine <=> 2-Oxobutanoate + Ammonia (R00996, EC 4.3.1.19). Catalysed by threonine dehydratase: ilvA.
Links Echinenone and 3'-Hydroxyechinenone. Echinenone + 2 Reduced ferredoxin + H+ + Oxygen <=> 3'-Hydroxyechinenone + 2 Oxidized ferredoxin + H2O (R07561, EC 1.14.15.24). Catalysed by beta-carotene 3-hydroxylase: FF125_10080.
Links 3'-Hydroxyechinenone and Adonixanthin. 3'-Hydroxyechinenone + 2 Reduced ferredoxin + H+ + Oxygen <=> Adonixanthin + 2 Oxidized ferredoxin + H2O (R07569, EC 1.14.15.24). Catalysed by beta-carotene 3-hydroxylase: FF125_10080.
Echinenone <=> 3-Hydroxyechinenone. Echinenone + 2 Reduced ferredoxin + H+ + Oxygen <=> 3-Hydroxyechinenone + 2 Oxidized ferredoxin + H2O (R07562, EC 1.14.15.24). Catalysed by beta-carotene 3-hydroxylase: FF125_10080.
3-Hydroxyechinenone <=> Adonixanthin. 3-Hydroxyechinenone + 2 Reduced ferredoxin + H+ + Oxygen <=> Adonixanthin + 2 Oxidized ferredoxin + H2O (R07570, EC 1.14.15.24). Catalysed by beta-carotene 3-hydroxylase: FF125_10080.
Penicillin <=> 6-Aminopenicillanate. Penicillin + H2O <=> Carboxylate + 6-Aminopenicillanate (R02170, EC 3.5.1.11). Catalysed by penicillin G amidase: FF125_03495.
Fe-coproporphyrin III <=> Coproporphyrin III. Fe-coproporphyrin III + 2 H+ <=> Coproporphyrin III + Fe2+ (R11329, EC 4.99.1.9). Catalysed by protoporphyrin/coproporphyrin ferrochelatase: FF125_16695.
Aminofructose 6-phosphate <=> Iminoerythrose 4-phosphate. Aminofructose 6-phosphate + D-Ribose 5-phosphate <=> Iminoerythrose 4-phosphate + Sedoheptulose 7-phosphate (R06590, EC 2.2.1.1). Catalysed by transketolase: FF125_03895.
AMP <=> ADP. ATP + AMP <=> 2 ADP (R00127, EC 2.7.4.3). Catalysed by adenylate kinase: FF125_20250.
IMP <=> 1-(5'-Phosphoribosyl)-5-formamido-4-imidazolecarboxamide. IMP + H2O <=> 1-(5'-Phosphoribosyl)-5-formamido-4-imidazolecarboxamide (R01127, EC 3.5.4.10). Catalysed by phosphoribosylaminoimidazolecarboxamide formyltransferase / IMP cyclohydrolase: purH (FF125_05050).
IMP <=> Xanthosine 5'-phosphate. IMP + NAD+ + H2O <=> Xanthosine 5'-phosphate + NADH + H+ (R01130, EC 1.1.1.205). Catalysed by IMP dehydrogenase: guaB (FF125_16480).
Xanthosine 5'-phosphate <=> Xanthosine. Xanthosine 5'-phosphate + H2O <=> Xanthosine + Orthophosphate (R02719, EC 3.1.3.5). Catalysed by 5'/3'-nucleotidase: surE (FF125_20655).
Xanthosine <=> Xanthine. Xanthosine + Orthophosphate <=> Xanthine + alpha-D-Ribose 1-phosphate (R02297, EC 2.4.2.1). Catalysed by purine-nucleoside phosphorylase: FF125_06150.
L-Asparagine <=> L-Aspartate. L-Asparagine + H2O <=> L-Aspartate + Ammonia (R00485, EC 3.5.1.1). Catalysed by L-asparaginase: FF125_01465.
Sulfate <=> Adenylyl sulfate. ATP + Sulfate <=> Diphosphate + Adenylyl sulfate (R00529, EC 2.7.7.4). Catalysed by sulfate adenylyltransferase subunit 1: FF125_19165; sulfate adenylyltransferase subunit 2: cysD (FF125_19170).
L-Asparagine <=> L-Aspartate. ATP + L-Aspartate + L-Glutamine + H2O <=> AMP + Diphosphate + L-Asparagine + L-Glutamate (R00578, EC 6.3.5.4). Catalysed by asparagine synthase (glutamine-hydrolysing): asnB (FF125_12025), FF125_20190.
N-Acetylornithine <=> L-Ornithine. N-Acetylornithine + H2O <=> Acetate + L-Ornithine (R00669, EC 3.5.1.16). Catalysed by acetylornithine deacetylase: FF125_17835.
5-Phosphoribosylamine <=> 5-Phospho-alpha-D-ribose 1-diphosphate. 5-Phosphoribosylamine + Diphosphate + L-Glutamate <=> L-Glutamine + 5-Phospho-alpha-D-ribose 1-diphosphate + H2O (R01072, EC 2.4.2.14). Catalysed by amidophosphoribosyltransferase: FF125_21425.
L-Leucine <=> 4-Methyl-2-oxopentanoate. L-Leucine + 2-Oxoglutarate <=> 4-Methyl-2-oxopentanoate + L-Glutamate (R01090, EC 2.6.1.42). Catalysed by branched-chain amino acid aminotransferase: FF125_04805, FF125_09885, FF125_15760.
Butanoyl-CoA <=> Crotonoyl-CoA. Butanoyl-CoA + NAD+ <=> Crotonoyl-CoA + NADH + H+ (R01171, EC 1.3.1.44). Catalysed by enoyl-[acyl-carrier protein] reductase / trans-2-enoyl-CoA reductase (NAD+): FF125_10130.
Butanoyl-CoA <=> Crotonoyl-CoA. Butanoyl-CoA + FAD <=> FADH2 + Crotonoyl-CoA (R01175, EC 1.3.8.7). Catalysed by acyl-CoA dehydrogenase: FF125_11165.
alpha-D-Glucose <=> beta-D-Glucose (R01602, EC 5.1.3.3). Catalysed by aldose 1-epimerase: FF125_02865, FF125_03905, FF125_09665, FF125_18580, FF125_18675.
beta-D-Glucose <=> beta-D-Glucose 6-phosphate. Polyphosphate + beta-D-Glucose <=> Polyphosphate + beta-D-Glucose 6-phosphate (R02187, EC 2.7.1.63). Catalysed by polyphosphate glucokinase: FF125_10675.
(S)-3-Hydroxybutanoyl-CoA <=> Acetoacetyl-CoA. (S)-3-Hydroxybutanoyl-CoA + NAD+ <=> Acetoacetyl-CoA + NADH + H+ (R01975, EC 1.1.1.35). Catalysed by 3-hydroxyacyl-CoA dehydrogenase: FF125_09045.
alpha-D-Glucose <=> alpha-D-Glucose 6-phosphate. Polyphosphate + alpha-D-Glucose <=> Polyphosphate + alpha-D-Glucose 6-phosphate (R02189, EC 2.7.1.63). Catalysed by polyphosphate glucokinase: FF125_10675.
N-Acetylornithine <=> N-Acetyl-L-glutamate 5-semialdehyde. N-Acetylornithine + 2-Oxoglutarate <=> N-Acetyl-L-glutamate 5-semialdehyde + L-Glutamate (R02283, EC 2.6.1.11). Catalysed by acetylornithine/N-succinyldiaminopimelate aminotransferase: FF125_12915, FF125_17860.
Bilirubin beta-diglucuronide <=> D-Urobilinogen. Bilirubin beta-diglucuronide + 2 H2O + 3 Reduced acceptor <=> D-Urobilinogen + 2 D-Glucuronate + 3 Acceptor (R04979, EC 3.2.1.31). Catalysed by beta-glucuronidase: FF125_06205.
Prunasin <=> Mandelonitrile. Prunasin + H2O <=> Mandelonitrile + D-Glucose (R02558, EC 3.2.1.21). Catalysed by beta-glucosidase: bglX, FF125_00255, FF125_00275, FF125_03890, FF125_04000, FF125_04220, FF125_13625, FF125_18595; beta-glucosidase: FF125_04105.
Prunasin <=> Amygdalin. Prunasin + D-Glucose <=> Amygdalin + H2O (R02985, EC 3.2.1.21). Catalysed by beta-glucosidase: bglX, FF125_00255, FF125_00275, FF125_03890, FF125_04000, FF125_04220, FF125_13625, FF125_18595; beta-glucosidase: FF125_04105.
(S)-3-Hydroxybutanoyl-CoA <=> Crotonoyl-CoA. (S)-3-Hydroxybutanoyl-CoA <=> Crotonoyl-CoA + H2O (R03026, EC 4.2.1.150). Catalysed by short-chain-enoyl-CoA hydratase: FF125_18310, FF125_20105.
(S)-2-Methylbutanoyl-CoA <=> 2-Methylbut-2-enoyl-CoA. (S)-2-Methylbutanoyl-CoA + Acceptor <=> 2-Methylbut-2-enoyl-CoA + Reduced acceptor (R03172, EC 1.3.8.7). Catalysed by acyl-CoA dehydrogenase: FF125_11165.
5-Phosphoribosylamine <=> 5'-Phosphoribosylglycinamide. ATP + 5-Phosphoribosylamine + Glycine <=> ADP + Orthophosphate + 5'-Phosphoribosylglycinamide (R04144, EC 6.3.4.13). Catalysed by phosphoribosylamine---glycine ligase: purD (FF125_00585).
5'-Phosphoribosylglycinamide <=> 5'-Phosphoribosyl-N-formylglycinamide. 10-Formyltetrahydrofolate + 5'-Phosphoribosylglycinamide <=> Tetrahydrofolate + 5'-Phosphoribosyl-N-formylglycinamide (R04325, EC 2.1.2.2). Catalysed by phosphoribosylglycinamide formyltransferase 1: FF125_01210.
5'-Phosphoribosyl-N-formylglycinamide <=> 2-(Formamido)-N1-(5'-phosphoribosyl)acetamidine. ATP + 5'-Phosphoribosyl-N-formylglycinamide + L-Glutamine + H2O <=> ADP + Orthophosphate + 2-(Formamido)-N1-(5'-phosphoribosyl)acetamidine + L-Glutamate (R04463, EC 6.3.5.3). Catalysed by phosphoribosylformylglycinamidine synthase: purL (FF125_07970).
2-(Formamido)-N1-(5'-phosphoribosyl)acetamidine <=> Aminoimidazole ribotide. ATP + 2-(Formamido)-N1-(5'-phosphoribosyl)acetamidine <=> ADP + Orthophosphate + Aminoimidazole ribotide (R04208, EC 6.3.3.1). Catalysed by phosphoribosylformylglycinamidine cyclo-ligase: FF125_04375.
Aminoimidazole ribotide <=> 5-Carboxyamino-1-(5-phospho-D-ribosyl)imidazole. ATP + Aminoimidazole ribotide + HCO3- <=> ADP + Orthophosphate + 5-Carboxyamino-1-(5-phospho-D-ribosyl)imidazole (R07404, EC 6.3.4.18). Catalysed by 5-(carboxyamino)imidazole ribonucleotide synthase: FF125_01890.
5-Carboxyamino-1-(5-phospho-D-ribosyl)imidazole <=> 1-(5-Phospho-D-ribosyl)-5-amino-4-imidazolecarboxylate (R07405, EC 5.4.99.18). Catalysed by 5-(carboxyamino)imidazole ribonucleotide mutase: purE (FF125_17740).
1-(5-Phospho-D-ribosyl)-5-amino-4-imidazolecarboxylate <=> 1-(5'-Phosphoribosyl)-5-amino-4-(N-succinocarboxamide)-imidazole. ATP + 1-(5-Phospho-D-ribosyl)-5-amino-4-imidazolecarboxylate + L-Aspartate <=> ADP + Orthophosphate + 1-(5'-Phosphoribosyl)-5-amino-4-(N-succinocarboxamide)-imidazole (R04591, EC 6.3.2.6). Catalysed by phosphoribosylaminoimidazole-succinocarboxamide synthase: FF125_12170.
1-(5'-Phosphoribosyl)-5-amino-4-(N-succinocarboxamide)-imidazole <=> 1-(5'-Phosphoribosyl)-5-amino-4-imidazolecarboxamide. 1-(5'-Phosphoribosyl)-5-amino-4-(N-succinocarboxamide)-imidazole <=> Fumarate + 1-(5'-Phosphoribosyl)-5-amino-4-imidazolecarboxamide (R04559, EC 4.3.2.2). Catalysed by adenylosuccinate lyase: purB (FF125_07410).
1-(5'-Phosphoribosyl)-5-amino-4-imidazolecarboxamide <=> 1-(5'-Phosphoribosyl)-5-formamido-4-imidazolecarboxamide. 10-Formyltetrahydrofolate + 1-(5'-Phosphoribosyl)-5-amino-4-imidazolecarboxamide <=> Tetrahydrofolate + 1-(5'-Phosphoribosyl)-5-formamido-4-imidazolecarboxamide (R04560, EC 2.1.2.3). Catalysed by phosphoribosylaminoimidazolecarboxamide formyltransferase / IMP cyclohydrolase: purH.
(2S,3S)-3-Hydroxy-2-methylbutanoyl-CoA <=> 2-Methylacetoacetyl-CoA. (2S,3S)-3-Hydroxy-2-methylbutanoyl-CoA + NAD+ <=> 2-Methylacetoacetyl-CoA + NADH + H+ (R04203, EC 1.1.1.35). Catalysed by 3-hydroxyacyl-CoA dehydrogenase: FF125_09045.
2-Octaprenyl-6-methoxy-1,4-benzoquinone <=> 2-Octaprenyl-3-methyl-6-methoxy-1,4-benzoquinone. 2-Octaprenyl-6-methoxy-1,4-benzoquinone + S-Adenosyl-L-methionine <=> 2-Octaprenyl-3-methyl-6-methoxy-1,4-benzoquinone + S-Adenosyl-L-homocysteine (R04990). Catalysed by demethylmenaquinone methyltransferase / 2-methoxy-6-polyprenyl-1,4-benzoquinol methylase: ubiE.
D-Fructose <=> D-Fructose 6-phosphate. ATP + D-Fructose <=> ADP + D-Fructose 6-phosphate (R00760, EC 2.7.1.4). Catalysed by fructokinase: FF125_11020.
Sucrose <=> D-Fructose. Sucrose + H2O <=> D-Fructose + D-Glucose (R00801, EC 3.2.1.20). Catalysed by alpha-glucosidase: FF125_20870.
(S)-3-Methyl-2-oxopentanoic acid + Enzyme N6-(lipoyl)lysine <=> [Dihydrolipoyllysine-residue (2-methylpropanoyl)transferase] S-(2-methylbutanoyl)dihydrolipoyllysine + CO2 (R04225, EC 1.2.4.4). Catalysed by 2-oxoisovalerate dehydrogenase E1 component: FF125_11440.
Prephytoene diphosphate <=> all-trans-Phytoene + Diphosphate (R07270, EC 2.5.1.32). Catalysed by 15-cis-phytoene synthase: FF125_10075.
Enzyme N6-(dihydrolipoyl)lysine + NAD+ <=> Enzyme N6-(lipoyl)lysine + NADH + H+ (R07618, EC 1.8.1.4). Catalysed by dihydrolipoyl dehydrogenase: lpdA.

Other genes on the map
FF125_16820: pyruvate, phosphate dikinase [K01006; EC 2.7.9.1]
FF125_03925: hypothetical protein [K21162]

This pathway is Biosynthesis of secondary metabolites - Aureibaculum algae.
KEGG pathway fbe01110

Modules complete in this genome
Lysine biosynthesis, DAP aminotransferase pathway, aspartate => lysine (M00527)
Valine/isoleucine biosynthesis, pyruvate => valine / 2-oxobutanoate => isoleucine (M00019)
Tryptophan biosynthesis, chorismate => tryptophan (M00023)
C10-C20 isoprenoid biosynthesis, bacteria (M00364)
Histidine biosynthesis, PRPP => histidine (M00026)
Threonine biosynthesis, aspartate => homoserine => threonine (M00018)
Heme biosynthesis, plants and bacteria, glutamate => heme (M00121)
Lycopene biosynthesis, geranylgeranyl-PP => lycopene (M00097)
Leucine biosynthesis, 2-oxoisovalerate => 2-oxoisocaproate (M00432)
dTDP-L-Rha biosynthesis, Glc-1P => dTDP-L-Rha (M00793)
